mitoMAP (BondonMickael/M_xanthus-E_coli-Predation): Cardiolipin synthesis
Organism: Mus musculus
12 reactions and 19 genes.

reaction | equation | compartment | EC | gene rule | PMID
PCHOLPm_hs: PCHOLPm hs Phosphatidylcholine + H2O --> Phosphatidate + Choline | H2O + Phosphatidylcholine => H + Choline + Phosphatidate | mitochondrion | 3.1.4.4 | Pld3 or ENSG00000105223 | -
CDSm: CDSm CTP + Phosphatidate --> Diphosphate + CDP-diacylglycerol | H + Phosphatidate + CTP <=> Diphosphate + CDP-diacylglycerol | mitochondrion | 2.7.7.41 | Tamm41 or ENSG00000144559 | -
PGPPTm: PGPPTm CDP-diacylglycerol + sn-Glycerol 3-phosphate --> CMP + Phosphatidylglycerophosphate | CDP-diacylglycerol + sn-Glycerol 3-phosphate => H + CMP + Phosphatidylglycerophosphate | mitochondrion | 2.7.8.5 | Pgs1 or ENSG00000087157 | -
PGPP_hsm_mitoMap: PGPP hsm mitoMap Phosphatidylglycerophosphate + H2O --> Phosphatidylglycerol + Orthophosphate | H2O + Phosphatidylglycerophosphate => Orthophosphate + Phosphatidylglycerol | mitochondrion | 3.1.3.27 | Ptpmt1 or ENSG00000110536 | -
CLS_hsm_mitoMap: CLS hsm mitoMap Phosphatidylglycerol + CDP-diacylglycerol --> Cardiolipin + CMP | CDP-diacylglycerol + Phosphatidylglycerol => H + CMP + Cardiolipin | mitochondrion | 2.7.8.41 | Crls1 or Crls1 | -
CLPN_mitoMap: CLPN mitoMap 2 Phosphatidylglycerol --> Cardiolipin + Glycerol | 2 Phosphatidylglycerol <=> Cardiolipin + Glycerol | mitochondrion | 2.7.8.- | Crls1 or ENSG00000088766 | -
GLYK: GLYK ATP + Glycerol --> ADP + sn-Glycerol 3-phosphate | ATP + Glycerol => H + ADP + sn-Glycerol 3-phosphate | cytosol | 2.7.1.30 | Gk or ENSG00000198814 | -
GLYC3Ptm: GLYC3Ptm Glycerol 3-phosphate transport - diffusion | sn-Glycerol 3-phosphate [cytosol] + 1.64 Proton Motive Force [mitochondrion] => sn-Glycerol 3-phosphate [mitochondrion] + 1.64 Proton Motive Force [cytosol] | several | - | - | -
GPAMm_hsB_mitoMap: GPAMm hsB mitoMap sn-Glycerol 3-phosphate + Acyl-CoA --> 1-Acyl-sn-glycerol 3-phosphate + CoA | Palmitoyl-CoA + sn-Glycerol 3-phosphate => CoA + 1-Acyl-sn-glycerol 3-phosphate | mitochondrion | 2.3.1.15 | Gpat2 or ENSG00000186281 | -
AGPAT1B_mitoMap: AGPAT1B mitoMap 1-Acyl-sn-glycerol 3-phosphate + Acyl-CoA --> Phosphatidate + CoA | Palmitoyl-CoA + 1-Acyl-sn-glycerol 3-phosphate => CoA + Phosphatidate | mitochondrion | 2.3.1.51 | Agpat5 or ENSG00000155189 | -
CYTK1m: CYTK1m ATP + CMP --> ADP + CDP | ATP + CMP <=> ADP + CDP | mitochondrion | 2.7.4.14 | Cmpk2 or ENSG00000134326 | -
NDPK3m: NDPK3m ATP + CDP --> ADP + CTP | ATP + CDP <=> ADP + CTP | mitochondrion | 2.7.4.6 | Nme4 or ENSG00000134326 | -